AGORA2 Escherichia coli EC1847: Vitamin B12 metabolism
Organism: Escherichia coli EC1847
21 reactions and 16 genes.

- adenosyl-cobyric acid + 1-Aminopropan-2-ol <-> Adenosyl cobinamide + H2O in the cytosol. adenosylcobinamide amidohydrolase (EC 3.5.1.90), encoded by WP_001322278.1.
- Adenosyl cobinamide + ATP -> Adenosyl cobinamide phosphate + ADP + H+ in the cytosol. Adenosyl cobinamide kinase (EC 2.7.1.156), encoded by BE12_RS0126780 or (BE12_RS24805 or WP_000951872.1).
- Adenosyl cobinamide phosphate + GTP + H+ -> Adenosine-GDP-cobinamide + Diphosphate in the cytosol. Adenosyl cobinamide phosphate guanyltransferase (EC 2.7.1.156), encoded by 1005542.3.2500_35.peg.
- Adenosine-GDP-cobinamide + N1-(alpha-D-ribosyl)-5,6-dimethylbenzimidazole -> Adenosylcobalamin + GMP + H+ in the cytosol. Adenosylcobalamin 5-phosphate synthase (EC 3.1.3.73), encoded by 1005542.3.2499_37.peg.
- ATP + Cob(I)alamin + H+ <-> Adenosylcobalamin + triphosphate(5-) in the cytosol. cob(I)alamin adenosyltransferase (EC 2.5.1.17), no gene assigned.
- ATP + Cobinamide + H+ <-> Adenosyl cobinamide + triphosphate(5-) in the cytosol. Cobinamide adenyltransferase (EC 2.5.1.17), encoded by BE12_RS21535 or BE12_RS16950.
- Adenosyl cobinamide + GTP -> Adenosyl cobinamide phosphate + GDP + H+ in the cytosol. Adenosyl cobinamide kinase (GTP) (EC 2.7.1.156), encoded by BE12_RS0126780 or (BE12_RS24805 or WP_000951872.1).
- adenosyl-cobyric acid + 1-Aminopropan-2-ol + ATP -> Adenosyl cobinamide + ADP + H+ + phosphate in the cytosol. adenosylcobinamide-phosphate synthase (EC 6.3.1.10), encoded by 1005542.3.1404.peg.
- adenosyl-cobyric acid + D-1-Aminopropan-2-ol O-phosphate + ATP -> Adenosyl cobinamide phosphate + ADP + H+ + phosphate in the cytosol. adenosylcobinamide-phosphate synthase (EC 6.3.1.10), encoded by 1005542.3.1404.peg.
- S-Adenosyl-L-methionine + cobalt-precorrin 4 -> S-Adenosyl-L-homocysteine + cobalt-precorrin 5 + H+ in the cytosol. precorrin-4 C11-methyltransferase (EC 2.1.1.133), no gene assigned.
- S-Adenosyl-L-methionine + Precorrin 1 <-> S-Adenosyl-L-homocysteine + dihydrosirohydrochlorin in the cytosol. S adenosyl L methionine precorrin 1 C methyltransferase, encoded by BE12_RS05615.
- S-Adenosyl-L-methionine + Uroporphyrinogen III <-> S-Adenosyl-L-homocysteine + H+ + Precorrin 1 in the cytosol. S adenosyl L methionine uroporphyrinogen III C methyltransferase, encoded by BE12_RS05615.
- dihydrosirohydrochlorin + NAD+ -> H+ + NADH + sirohydrochlorin in the cytosol. sirohydrochlorin dehydrogenase (NAD) (EC 1.3.1.76, 2.1.1.107), encoded by 1005542.3.4132_1_2.peg or 1005542.3.4132_1_2.peg.
- Fe2+ + sirohydrochlorin -> 3 H+ + Siroheme in the cytosol. sirohydrochlorin ferrochelatase (EC 2.1.1.107, 1.3.1.76, 4.99.1.4), encoded by BE12_RS05615.
- S-Adenosyl-L-methionine + cobalt-precorrin 5 + H2O -> Acetaldehyde + S-Adenosyl-L-homocysteine + cobalt-precorrin 6 + H+ in the cytosol. precorrin-5 C1-methyltransferase (EC 2.1.1.-), no gene assigned.
- 2 S-Adenosyl-L-methionine + Coproporphyrinogen III -> 2 CO2 + 2 5-Deoxyadenosine + 2 L-methionine + Protoporphyrinogen IX in the cytosol. Oxygen Independent coproporphyrinogen-III oxidase (EC 1.3.99.22), encoded by BE12_RS02880.
- 3 Fumarate + Protoporphyrinogen IX -> Protoporphyrin + 3 Succinate in the cytosol. protoporphyrinogen oxidase (anaerobic) (EC 1.3.3.4), encoded by BE12_RS02935.
- 2 Cob(II)yrinate a,c diamide + NADH -> 2 Cob(I)yrinate a,c diamide + H+ + NAD+ in the cytosol. cob(II)yrinic acid a,c-diamide reductase (EC 1.16.8.1), no gene assigned.
- ATP + Cob(I)yrinate a,c diamide + H+ -> Adenosyl cobyrinate diamide + triphosphate(5-) in the cytosol. cob(I)yrinic acid a,c-diamide adenosyltransferase (EC 2.5.1.17), encoded by 1005542.3.1700_31.peg or 1005542.3.756_31.peg.
- ATP + L-threonine -> ADP + H+ + L-Threonine O-3-phosphate in the cytosol. L threonine kinase (EC 2.7.1.177), no gene assigned.
- N1-(5-Phospho-alpha-D-ribosyl)-5,6-dimethylbenzimidazole + H2O -> phosphate + N1-(alpha-D-ribosyl)-5,6-dimethylbenzimidazole in the cytosol. alpha-ribazole 5-phosphate phosphatase (EC 3.1.3.-), encoded by BE12_RS21930.

Genes: 1005542.3.2500_35.peg, WP_001322278.1, 1005542.3.1404.peg, BE12_RS0126780, BE12_RS24805, WP_000951872.1, 1005542.3.2499_37.peg, BE12_RS21535, BE12_RS16950, BE12_RS02880, 1005542.3.1700_31.peg, 1005542.3.756_31.peg, BE12_RS05615, BE12_RS02935, BE12_RS21930, 1005542.3.4132_1_2.peg